Glycolysis / Gluconeogenesis in Corynebacterium atypicum
Subsystem of KBase model GCF_000732945.1, a genome-scale metabolic model of Corynebacterium atypicum. It holds 15 reactions and 14 genes.
The model file names no subsystems; reactions are grouped by the subsystem or pathway that their identifiers have in BiGG, VMH, KEGG or MetaCyc, so a group may be only a fragment of its pathway.

- NAD + Phosphate + Glyceraldehyde3-phosphate ⇌ NADH + H+ + 1,3-Bisphospho-D-glycerate in the cytosol. D-Glyceraldehyde-3-phosphate:NAD+ oxidoreductase(phosphorylating) (EC 1.2.1.12, 1.2.1.59), encoded by CATYP_RS04885.
- ATP + 3-Phosphoglycerate ⇌ ADP + 1,3-Bisphospho-D-glycerate in the cytosol. ATP:3-phospho-D-glycerate 1-phosphotransferase (EC 2.7.2.3), encoded by CATYP_RS04890.
- H2O + NAD + Acetaldehyde → NADH + Acetate + 2 H+ in the cytosol. Acetaldehyde:NAD+ oxidoreductase (EC 1.2.1.3, 1.2.1.5), encoded by CATYP_RS00230.
- Oxaloacetate + GTP ⇌ CO2 + GDP + Phosphoenolpyruvate in the cytosol. GTP:oxaloacetate carboxy-lyase (adding GTP;phosphoenolpyruvate-forming) (EC 4.1.1.32), encoded by CATYP_RS09675.
- ATP + Pyruvate ⇌ ADP + Phosphoenolpyruvate + H+ in the cytosol. ATP:pyruvate 2-O-phosphotransferase (EC 2.7.1.40), encoded by CATYP_RS06905.
- 2-Phospho-D-glycerate ⇌ H2O + Phosphoenolpyruvate in the cytosol. 2-phospho-D-glycerate hydro-lyase (phosphoenolpyruvate-forming) (EC 4.2.1.11), encoded by CATYP_RS03525.
- NAD + L-Lactate ⇌ NADH + Pyruvate + H+ in the cytosol. (S)-Lactate:NAD+ oxidoreductase (EC 1.1.1.27), encoded by CATYP_RS09850.
- Pyruvate + TPP + H+ → CO2 + 2-Hydroxyethyl-ThPP in the cytosol. pyruvate:thiamin diphosphate acetaldehydetransferase (decarboxylating) (EC 1.2.4.1, 2.2.1.6, 4.1.1.1), encoded by CATYP_RS06015 or CATYP_RS07510.
- Lipoamide + 2-Hydroxyethyl-ThPP ⇌ TPP + S-Acetyldihydrolipoamide in the cytosol. 2-(alpha-Hydroxyethyl)thiamine diphosphate:lipoamide (EC 1.2.4.1), encoded by CATYP_RS07510.
- Glyceraldehyde3-phosphate ⇌ Glycerone-phosphate in the cytosol. D-glyceraldehyde-3-phosphate aldose-ketose-isomerase (EC 5.3.1.1), encoded by CATYP_RS04895.
- 2-Phospho-D-glycerate ⇌ 3-Phosphoglycerate in the cytosol. 2-Phospho-D-glycerate 2,3-phosphomutase (EC 5.4.2.1, 5.4.2.11, 5.4.2.12), encoded by CATYP_RS01535.
- Glucose-1-phosphate ⇌ D-glucose-6-phosphate in the cytosol. alpha-D-Glucose 1-phosphate 1,6-phosphomutase (EC 5.4.2.2, 5.4.2.5), encoded by CATYP_RS08435.
- D-glucose-6-phosphate ⇌ beta-D-Glucose 6-phosphate in the cytosol. alpha-D-Glucose 6-phosphate ketol-isomerase (EC 5.1.3.15, 5.3.1.9), encoded by CATYP_RS03170.
- beta-D-Glucose 6-phosphate ⇌ D-fructose-6-phosphate in the cytosol. beta-D-Glucose 6-phosphate ketol-isomerase (EC 5.3.1.9), encoded by CATYP_RS03170.
- D-Glucose ⇌ beta-D-Glucose in the cytosol. D-glucose 1-epimerase (EC 5.1.3.3), encoded by CATYP_RS05585.

Genes: CATYP_RS07510, CATYP_RS06905, CATYP_RS04885, CATYP_RS00230, CATYP_RS09675, CATYP_RS03170, CATYP_RS09850, CATYP_RS04895, CATYP_RS04890, CATYP_RS01535, CATYP_RS06015, CATYP_RS03525, CATYP_RS08435, CATYP_RS05585